Glyoxylate and dicarboxylate metabolism in Acholeplasma hippikon
Subsystem of 264636.0 (lanl/friendlyNets), a genome-scale metabolic model of Acholeplasma hippikon. It holds 4 reactions and 3 genes.
The model file names no subsystems; reactions are grouped by the subsystem or pathway that their identifiers have in BiGG, VMH, KEGG or MetaCyc, so a group may be only a fragment of its pathway.

1. (R)-Glycerate:NAD+ oxidoreductase, EC 1.1.1.60
   Glycerate + NAD <-> Tartronate semialdehyde + NADH + H+  (cytosol)
   Genes: VEU82983.1

2. (R)-Glycerate:NADP+ oxidoreductase, EC 1.1.1.60
   NADP + Glycerate <-> NADPH + H+ + Tartronate semialdehyde  (cytosol)
   Genes: VEU82983.1

3. 2-Phosphoglycolate phosphohydrolase, EC 3.1.3.18
   2-Phosphoglycolate + H2O -> Phosphate + Glycolate  (cytosol)
   Genes: VEU82394.1

4. Glycolate:oxygen 2-oxidoreductase, EC 1.1.3.15
   Glycolate + O2 -> H2O2 + Glyoxalate  (cytosol)
   Genes: VEU82822.1